AGORA2 Streptococcus pneumoniae GA13856: Glycine, serine, alanine, and threonine metabolism
Organism: Streptococcus pneumoniae GA13856
12 reactions and 10 genes.

reaction | equation | compartment | EC | gene rule | PMID
aspartate kinase, irreversible | L-aspartate + ATP -> 4-Phospho-L-aspartate + ADP | cytosol | - | 760775.3.366.peg | -
aspartate-semialdehyde dehydrogenase | L-Aspartate 4-semialdehyde + NADP+ + phosphate <-> 4-Phospho-L-aspartate + H+ + NADPH | cytosol | 1.2.1.11 | 760775.3.933_2.peg | -
Choline sulfate sulfohydrolase | Choline sulfate + H2O -> Choline + H+ + sulfate | cytosol | 3.1.6.6 | SPAR34_RS11030 | -
homoserine dehydrogenase (NADH) | L-homoserine + NAD+ <-> L-Aspartate 4-semialdehyde + H+ + NADH | cytosol | 1.1.1.3 | 760775.3.1239.peg | -
homoserine dehydrogenase (NADPH) | L-homoserine + NADP+ <-> L-Aspartate 4-semialdehyde + H+ + NADPH | cytosol | 1.1.1.3 | 760775.3.1239.peg | -
homoserine kinase | ATP + L-homoserine -> ADP + H+ + O-phosphonato-L-homoserine(2-) | cytosol | 2.7.1.39 | 760775.3.1238_6.peg | -
Threonine Synthase | H2O + O-phosphonato-L-homoserine(2-) -> phosphate + L-threonine | cytosol | 4.2.3.1 | 760775.3.1905.peg | -
L-Threonine Deaminase | L-threonine -> 2-Oxobutanoate + Ammonium | cytosol | 4.3.1.19 | 760775.3.400_1.peg | -
3-Phospho-D-glycerateNAD+ 2-oxidoreductase | 3-Phospho-D-glycerate + NAD+ <-> 3-phosphonatooxypyruvate(3-) + H+ + NADH | cytosol | 1.1.1.95 | - | -
Phosphoserine Transaminase | 3-phosphonatooxypyruvate(3-) + L-glutamate -> 2-Oxoglutarate + O-Phospho-L-serine | cytosol | 2.6.1.52 | - | -
Phosphoserine Phosphatase (L-Serine) | H2O + O-Phospho-L-serine -> phosphate + L-serine | cytosol | 3.1.3.3 | 760775.3.1041_4.peg or 760775.3.1042_4.peg | -
Glycine Hydroxymethyltransferase, Reversible | L-serine + 5,6,7,8-Tetrahydrofolate <-> Glycine + H2O + 5,10-Methylenetetrahydrofolate | cytosol | 2.1.2.1 | 760775.3.943.peg | -